One subsystem of AGORA 1.03 Fusobacterium russii ATCC 25533, a genome-scale metabolic model of Fusobacterium russii ATCC 25533: 142 reactions and 107 genes.

1. Demand for ATP, Cytosolic
   ATP + H2O → ADP + H+ + phosphate  (cytosol)
   Genes: g.31680.CDS.535 or g.31680.CDS.1264

2. DNA replication
   → DNA replication  (cytosol)
   Genes: g.31680.CDS.900 and g.31680.CDS.952 and g.31680.CDS.283 and (g.31680.CDS.1296 or g.31680.CDS.1481) and g.31680.CDS.1048 and g.31680.CDS.1603 and unknown genes and g.31680.CDS.215 and unknown genes and g.31680.CDS.1621 and g.31680.CDS.395 and unknown genes and g.31680.CDS.904 and (g.31680.CDS.549 or g.31680.CDS.1648) and g.31680.CDS.1503 and unknown gene and (g.31680.CDS.6 or g.31680.CDS.550) and g.31680.CDS.660 and g.31680.CDS.455 and g.31680.CDS.1374

3. Protein biosynthesis
   → Protein biosynthesis  (cytosol)
   Genes: g.31680.CDS.119 and g.31680.CDS.1567 and g.31680.CDS.1200 and g.31680.CDS.227 and g.31680.CDS.709 and g.31680.CDS.902 and g.31680.CDS.934 and g.31680.CDS.714 and g.31680.CDS.656 and g.31680.CDS.436 and g.31680.CDS.1434 and g.31680.CDS.1270 and g.31680.CDS.357 and g.31680.CDS.435 and g.31680.CDS.304 and g.31680.CDS.880 and g.31680.CDS.334 and g.31680.CDS.1495 and g.31680.CDS.1254 and unknown gene and g.31680.CDS.730 and g.31680.CDS.33 and g.31680.CDS.918 and g.31680.CDS.604 and g.31680.CDS.1347 and g.31680.CDS.1037 and g.31680.CDS.17 and g.31680.CDS.183 and g.31680.CDS.738 and g.31680.CDS.818 and g.31680.CDS.606 and g.31680.CDS.773 and g.31680.CDS.108 and g.31680.CDS.142 and g.31680.CDS.1562 and g.31680.CDS.850 and g.31680.CDS.895 and g.31680.CDS.1228 and g.31680.CDS.891 and g.31680.CDS.519 and g.31680.CDS.451 and g.31680.CDS.965 and g.31680.CDS.240 and g.31680.CDS.538 and unknown gene and g.31680.CDS.318 and g.31680.CDS.1435 and g.31680.CDS.1241 and g.31680.CDS.241 and g.31680.CDS.225 and g.31680.CDS.578 and g.31680.CDS.502 and g.31680.CDS.1262 and g.31680.CDS.815 and g.31680.CDS.686 and g.31680.CDS.912 and g.31680.CDS.859 and g.31680.CDS.616 and g.31680.CDS.1388 and g.31680.CDS.428 and g.31680.CDS.1385 and g.31680.CDS.629 and g.31680.CDS.1459 and g.31680.CDS.760 and g.31680.CDS.363 and g.31680.CDS.785 and g.31680.CDS.136 and g.31680.CDS.751 and g.31680.CDS.910 and g.31680.CDS.1539 and g.31680.CDS.95 and g.31680.CDS.32 and g.31680.CDS.222 and g.31680.CDS.1700 and g.31680.CDS.982 and g.31680.CDS.854 and g.31680.CDS.72

4. RNA transcription
   → RNA transcription  (cytosol)
   Genes: g.31680.CDS.282 and unknown gene and g.31680.CDS.80 and g.31680.CDS.93 and g.31680.CDS.94 and g.31680.CDS.706 and g.31680.CDS.73 and g.31680.CDS.294 and g.31680.CDS.1109 and g.31680.CDS.620 and unknown gene and g.31680.CDS.231 and g.31680.CDS.945

Boundary reactions, cytosol, leaves the system: 5-Methylthio-D-ribose; L-homocysteine.

Boundary reactions, cytosol, both ways: 4,5-dihydroxy-2,3-pentanedione; Produced biomass.

Boundary reactions, extracellular space, both ways: meso-2,6-Diaminoheptanedioate; 2-Demethylmenaquinone 8; 2-Oxobutanoate; 3-methyl-2-oxopentanoate; 4-Aminobenzoate; acetate; acetoacetate; N-acetyl-D-glucosamine; Adenine; Adenosylcobalamin; L-alanine; L-alanyl-L-aspartate; L-alanyl-L-glutamine; L-alanyl-L-glutamate; L-alanylglycine; L-alanyl-L-histidine; L-alanyl-L-leucine; L-alanyl-L-threonine; AMP; Arbutin; L-argininium(1+); Arsenobetaine; L-asparagine; L-aspartate(1-); (R)-3-hydroxybutyrate; butanol; butyrate; calcium(2+); Cob(I)alamin; Cob(II)alamin; Cadmium; L-cysteinylglycine; Methanethiol; Citrate; Chloride; carbon dioxide; Co2+; chromate; cytosine; Cu2+; L-cysteine; Cytidine; 2-deoxyadenosine; Deoxyguanosine; 2-deoxy-D-ribose; Fe2+; Fe3+; Folate; Formate; D-Fructose; Fumarate; D-Galactose; galactitol; D-Glucosamine; glycolaldehyde; D-glucose; L-glutamine; L-glutamate(1-); Glutarate; Glycine; Glycyl-L-asparagine; Glycyl-L-aspartate; glycine betaine; Glycerol; Gly-Cys; Glycyl-L-glutamine; Glycyl-L-glutamate; Glycylleucine; Glycyl-L-methionine; Glycylphenylalanine; Glycylproline; Glycyl-L-tyrosine; Guanine; proton; Water; Hg2+; L-histidine; Hypoxanthine; L-isoleucine; Indole; potassium; (R)-lactate; (S)-lactate; L-leucine; L-lysinium(1+); Maltose; D-Mannose; D-Methionine; L-methionine; L-methionyl-L-alanine; L-methionine-R-sulfoxide; L-Methionine Sulfoxide; magnesium; Mn2+; D-Mannitol; Menaquinone 8; Sodium; Nicotinate; Ammonium; O2; octadecanoate (n-C18:0); Ornithine; Lead; L-phenylalanine; Protoheme; hydrogenphosphate; (R)-Pantothenate; propionate; L-proline; Putrescine; Pyridoxamine; Pyridoxal; Pyridoxine; Ubiquinone-8; D-ribose; Salicin; D-glucitol; L-serine; Siroheme; sulfate; Spermidine; Succinate; Sucrose; Thiamin; L-threonine; Thymidine; Trehalose; L-tryptophan; tetradecanoate (n-C14:0); L-tyrosine; uracil; Uridine; L-valine; Zinc.

Subsystem: Exchange/demand reaction